One subsystem of Path2Models BMID000000141471, a genome-scale metabolic model of Streptococcus pseudopneumoniae (strain IS7493): 23 reactions and 35 genes.
The model assigns no subsystems; reactions are grouped by the KEGG pathway of their KEGG reaction, so a group may be only a fragment of its pathway. Arrows are two-way because the pipeline did not curate directions.

1. alpha-D-Glucose 1-phosphate 1,6-phosphomutase, EC 5.4.2.10, 5.4.2.2, 5.4.2.5, 5.4.2.6, 5.4.2.8
   alpha-D-glucose 6-phosphate(2-) <-> alpha-D-glucose 1-phosphate(2-)  (intracellular)
   Genes: SPPN_RS07220 or MetaCyc_GHLA_1451_MONOMER
   KEGG R00959

2. UTP:alpha-D-glucose-1-phosphate uridylyltransferase, EC 2.7.7.9
   H(+) + diphosphate(3-) + UDP-D-glucose(2-) <-> H(+) + UTP (3-) + alpha-D-glucose 1-phosphate(2-)  (intracellular)
   Genes: galU or MetaCyc_GHLA_2106_MONOMER
   KEGG R00289

3. UDP-glucose:alpha-D-galactose-1-phosphate uridylyltransferase, EC 2.7.7.12
   alpha-D-galactose 1-phosphate(2-) + UDP-D-glucose(2-) <-> alpha-D-glucose 1-phosphate(2-) + UDP-alpha-D-galactose  (intracellular)
   Genes: galT or SPPN_RS09340 or MetaCyc_GHLA_1702_MONOMER or MetaCyc_GHLA_1882_MONOMER
   KEGG R00955

4. UDP-glucose 4-epimerase, EC 5.1.3.2
   UDP-D-glucose(2-) <-> UDP-alpha-D-galactose  (intracellular)
   Genes: galE or galE or MetaCyc_GHLA_1561_MONOMER or MetaCyc_GHLA_1701_MONOMER
   KEGG R00291

5. UTP:alpha-D-galactose-1-phosphate uridylyltransferase, EC 2.7.7.10
   H(+) + diphosphate(3-) + UDP-alpha-D-galactose <-> H(+) + UTP (3-) + alpha-D-galactose 1-phosphate(2-)  (intracellular)
   Genes: galT or SPPN_RS09340
   KEGG R00502

6. ATP:D-galactose 1-phosphotransferase, EC 2.7.1.6
   H(+) + alpha-D-galactose 1-phosphate(2-) + ADP <-> ATP + D-galactopyranose  (intracellular)
   Genes: SPPN_RS09345
   KEGG R01092

7. Lactose galactohydrolase, EC 3.2.1.108, 3.2.1.23
   H2O + lactose <-> D-galactopyranose + alpha-D-glucose  (intracellular)
   Genes: bgaA
   KEGG R01678, R06098

8. ATP:alpha-D-glucose 6-phosphotransferase, EC 2.7.1.1, 2.7.1.2
   H(+) + alpha-D-glucose 6-phosphate(2-) + ADP <-> ATP + alpha-D-glucose  (intracellular)
   Genes: SPPN_RS03440
   KEGG R01786

9. alpha-D-Glucose 6-phosphate phosphohydrolase, EC 3.1.3.9
   H2O + alpha-D-glucose 6-phosphate(2-) <-> phosphate + alpha-D-glucose  (intracellular)
   Genes: SPPN_RS03440
   KEGG R01788

10. Galactan galactohydrolase, EC 3.2.1.23
   H2O + galactan <-> galactan + D-galactopyranose  (intracellular)
   Genes: SPPN_RS00790 or bgaA
   KEGG R01105, R06202

11. UTP:D-Tagatose 6-phosphate 1-phosphotransferase, EC 2.7.1.11
   2 H(+) + D-tagatose 1,6-bisphosphate + UDP <-> UTP (3-) + D-tagatofuranose 6-phosphate(2-)  (intracellular)
   Genes: pfkA or SPPN_RS05725
   KEGG R03238

12. ATP:D-tagatose-6-phosphate 1-phosphotransferase, EC 2.7.1.11, 2.7.1.144, 2.7.1.145, 2.7.1.56
   H(+) + D-tagatose 1,6-bisphosphate + ADP <-> ATP + D-tagatofuranose 6-phosphate(2-)  (intracellular)
   Genes: SPPN_RS05725 or pfkA or MetaCyc_GHLA_1150_MONOMER
   KEGG R03236

13. CTP:D-Tagatose 6-phosphate 1-phosphotransferase, EC 2.7.1.11
   2 H(+) + D-tagatose 1,6-bisphosphate + CDP <-> CTP(3-) + D-tagatofuranose 6-phosphate(2-)  (intracellular)
   Genes: pfkA or SPPN_RS05725
   KEGG R03237

14. ITP:D-Tagatose 6-phosphate 1-phosphotransferase, EC 2.7.1.11
   2 H(+) + D-tagatose 1,6-bisphosphate + IDP <-> ITP(3-) + D-tagatofuranose 6-phosphate(2-)  (intracellular)
   Genes: pfkA or SPPN_RS05725
   KEGG R03239

15. D-Galactose 6-phosphate ketol-isomerase, EC 5.3.1.26
   D-tagatofuranose 6-phosphate(2-) <-> D-galactose 6-phosphate  (intracellular)
   Genes: lacB or lacA or MetaCyc_GHLA_1151_MONOMER or MetaCyc_GHLA_1152_MONOMER
   KEGG R03240

16. Lactose 6-phosphate 6-phosphogalactohydrolase, EC 3.2.1.85
   H2O + lactose 6-phosphate <-> beta-D-glucose + D-galactose 6-phosphate  (intracellular)
   Genes: lacG or MetaCyc_GHLA_1144_MONOMER
   KEGG R03256, R06110

17. UDP-D-galactopyranose furanomutase, EC 5.4.99.9
   UDP-alpha-D-galactose <-> UDP-alpha-D-galactofuranose  (intracellular)
   Genes: MetaCyc_GHLA_469_MONOMER
   KEGG R00505

18. Protein-N(pai)-phosphohistidine:sugar N(pai)-phosphotransferase, EC 2.7.1.69
   2 H(+) + galactitol 1-phosphate + Protein histidine <-> galactitol + Protein N(pi)-phospho-L-histidine  (intracellular)
   Genes: SPPN_RS03320 or SPPN_RS03325 or SPPN_RS03330
   KEGG R05570

19. Protein-N(pai)-phosphohistidine:sugar N(pai)-phosphotransferase, EC 2.7.1.69
   2 H(+) + lactose 6-phosphate + Protein histidine <-> lactose + Protein N(pi)-phospho-L-histidine  (intracellular)
   Genes: SPPN_RS05700 or SPPN_RS05705
   KEGG R04393, R06237

20. D-tagatose 1,6-bisphosphate D-glyceraldehyde-3-phosphate-lyase (glycerone-phosphate-forming), EC 4.1.2.40
   D-tagatose 1,6-bisphosphate <-> D-glyceraldehyde 3-phosphate + glycerone phosphate  (intracellular)
   Genes: lacD or MetaCyc_GHLA_1149_MONOMER
   KEGG R01069

21. Stachyose fructohydrolase, EC 3.2.1.26
   stachyose + H2O <-> beta-D-fructofuranose + manninotriose  (intracellular)
   Genes: SPPN_RS08370 or SPPN_RS08990
   KEGG R03635, R06101

22. Raffinose fructohydrolase, EC 3.2.1.26
   H2O + raffinose <-> melibiose + beta-D-fructofuranose  (intracellular)
   Genes: SPPN_RS08370 or SPPN_RS08990
   KEGG R02410, R06100

23. N-acetyl-D-galactosamine 6-phosphate amidohydrolase, EC 3.5.1.25
   H2O + N-acetyl-D-galactosamine 6-phosphate <-> acetate + D-galactosamine 6-phosphate  (intracellular)
   Genes: MetaCyc_GHLA_1825_MONOMER
   KEGG R05168

Genes: SPPN_RS07220, MetaCyc_GHLA_1451_MONOMER, SPPN_RS03440, galU, MetaCyc_GHLA_2106_MONOMER, SPPN_RS03320, SPPN_RS03325, SPPN_RS03330, SPPN_RS05725, pfkA, MetaCyc_GHLA_1150_MONOMER, lacD, MetaCyc_GHLA_1149_MONOMER, lacG, MetaCyc_GHLA_1144_MONOMER, SPPN_RS08370, SPPN_RS08990, SPPN_RS05700, SPPN_RS05705, bgaA, galE, MetaCyc_GHLA_1561_MONOMER, MetaCyc_GHLA_1701_MONOMER, galT, SPPN_RS09340, MetaCyc_GHLA_1702_MONOMER, MetaCyc_GHLA_1882_MONOMER, SPPN_RS09345, SPPN_RS00790, lacB, lacA, MetaCyc_GHLA_1151_MONOMER, MetaCyc_GHLA_1152_MONOMER, MetaCyc_GHLA_469_MONOMER, MetaCyc_GHLA_1825_MONOMER

Subsystem: Galactose metabolism